One subsystem of KBase model GCF_001729525.1, a genome-scale metabolic model of Brevibacterium aurantiacum: 16 reactions and 24 genes.
The model file names no subsystems; reactions are grouped by the subsystem or pathway that their identifiers have in BiGG, VMH, KEGG or MetaCyc, so a group may be only a fragment of its pathway.

reaction | equation | compartment | EC | gene rule | PMID
5-Amino-2-oxopentanoate:2-oxoglutarate aminotransferase | 2-Oxoglutarate + L-histidinol-phosphate ⇌ L-Glutamate + imidazole acetol-phosphate | cytosol | 2.6.1.9 | BLSMQ_RS04150 and BLSMQ_RS14460 and BLSMQ_RS12535 | -
N-Formyl-L-glutamate amidohydrolase | H2O + N-Formyl-L-glutamate ⇌ L-Glutamate + Formate | cytosol | 3.5.1.68 | BLSMQ_RS01735 | -
1-(5-phospho-D-ribosyl)-ATP:diphosphate phospho-alpha-D-ribosyl-transferase | ATP + PRPP → PPi + H+ + Phosphoribosyl-ATP | cytosol | 2.4.2.17 | BLSMQ_RS10995 | -
Phosphoribosyl-ATP pyrophosphohydrolase | H2O + Phosphoribosyl-ATP → PPi + 2 H+ + Phosphoribosyl-AMP | cytosol | 3.6.1.31 | BLSMQ_RS10970 and BLSMQ_RS11000 | -
1-(5-phospho-D-ribosyl)-AMP 1,6-hydrolase | H2O + Phosphoribosyl-AMP ⇌ phosphoribosylformiminoaicar-phosphate | cytosol | 3.5.4.19 | BLSMQ_RS10970 and BLSMQ_RS11000 | -
N-(5'-Phospho-D-ribosylformimino)-5-amino-1- (5''-phospho-D-ribosyl)-4-imidazolecarboxamide ketol-isomerase | H+ + phosphoribosylformiminoaicar-phosphate ⇌ phosphoribulosylformimino-AICAR-phosphate | cytosol | 5.3.1.16 | BLSMQ_RS12515 | -
Imidazole-glycerol-3-phosphate synthase | L-Glutamine + phosphoribulosylformimino-AICAR-phosphate → L-Glutamate + 2 H+ + D-erythro-imidazol-glycerol-phosphate + AICAR | cytosol | 2.4.2.-, 4.1.3.-, 4.3.2.10 | BLSMQ_RS12520 and BLSMQ_RS10975 | -
D-erythro-1-(Imidazol-4-yl)glycerol 3-phosphate hydro-lyase | D-erythro-imidazol-glycerol-phosphate → H2O + imidazole acetol-phosphate | cytosol | 4.2.1.19 | BLSMQ_RS12530 | -
L-Histidinol-phosphate phosphohydrolase | H2O + L-histidinol-phosphate → Phosphate + L-Histidinol | cytosol | 3.1.3.15 | BLSMQ_RS08520 | -
L-Histidinol:NAD+ oxidoreductase | NAD + L-Histidinol ⇌ NADH + H+ + L-Histidinal | cytosol | 1.1.1.23 | BLSMQ_RS11745 | -
L-Histidinal:NAD+ oxidoreductase | H2O + NAD + L-Histidinal → NADH + 2 H+ + L-Histidine | cytosol | 1.1.1.23 | BLSMQ_RS11745 | -
L-histidine ammonia-lyase (urocanate-forming) | L-Histidine → NH3 + Urocanate | cytosol | 4.3.1.3 | BLSMQ_RS01730 | -
4,5-Dihydro-4-oxo-5-imidazolepropanoate hydro-lyase | H+ + 4-Imidazolone-5-propanoate ⇌ H2O + Urocanate | cytosol | 4.2.1.49 | BLSMQ_RS01710 | -
4-imidazolone-5-propanoate amidohydrolase | H2O + H+ + 4-Imidazolone-5-propanoate → N-Formimino-L-glutamate | cytosol | 3.5.2.7 | BLSMQ_RS01725 | -
N-Formimino-L-glutamate iminohydrolase | H2O + N-Formimino-L-glutamate ⇌ NH3 + N-Formyl-L-glutamate | cytosol | 3.5.3.13 | BLSMQ_RS01740 | -
Imidazole acetaldehyde:NAD+ oxidoreductase | H2O + NAD + Imidazole acetaldehyde → NADH + 2 H+ + 4-Imidazoleacetate | cytosol | 1.2.1.3 | BLSMQ_RS06675 and BLSMQ_RS03370 and BLSMQ_RS16255 and BLSMQ_RS01640 and BLSMQ_RS04225 and BLSMQ_RS05960 and BLSMQ_RS18405 | -

Subsystem: Histidine metabolism